Cardiolipin Biosynthesis CL(18:0/20:4(5Z,8Z,11Z,14Z)/16:1(9Z)/20:4(5Z,8Z,11Z,14Z)) (SMP0078444, PW079460)

Organism: Bos taurus
Category: Metabolic

Summary:
Cardiolipin (CL) is an important component of the inner mitochondrial membrane where it constitutes about 20% of the total lipid composition. It is essential for the optimal function of numerous enzymes that are involved in mitochondrial energy metabolism. (Wikipedia) Cardiolipin biosynthesis occurs mainly in the mitochondria, but there also exists an alternative synthesis route for CDP-diacylglycerol that takes place in the endoplasmic reticulum. This second route may supplement this pathway. All membrane-localized enzymes are coloured dark green in the image. First, dihydroxyacetone phosphate (or glycerone phosphate) from glycolysis is used by the cytosolic enzyme glycerol-3-phosphate dehydrogenase [NAD(+)] to synthesize sn-glycerol 3-phosphate. Second, the mitochondrial outer membrane enzyme glycerol-3-phosphate acyltransferase esterifies an acyl-group to the sn-1 position of sn-glycerol 3-phosphate to form 1-acyl-sn-glycerol 3-phosphate (lysophosphatidic acid or LPA). Third, the enzyme 1-acyl-sn-glycerol-3-phosphate acyltransferase converts LPA into phosphatidic acid (PA or 1,2-diacyl-sn-glycerol 3-phosphate) by esterifying an acyl-group to the sn-2 position of the glycerol backbone. PA is then transferred to the inner mitochondrial membrane to continue cardiolipin synthesis. Fourth, magnesium-dependent phosphatidate cytidylyltransferase catalyzes the conversion of PA into CDP-diacylglycerol. Fifth, CDP-diacylglycerol--glycerol-3-phosphate 3-phosphatidyltransferase synthesizes phosphatidylglycerophosphate (PGP). Sixth, phosphatidylglycerophosphatase and protein-tyrosine phosphatase dephosphorylates PGP to form phosphatidylglycerol (PG). Last, cardiolipin synthase catalyzes the synthesis of cardiolipin by transferring a phosphatidyl group from a second CDP-diacylglycerol to PG. It requires a divalent metal cation cofactor.

Reactions:
1. NADH + Dihydroxyacetone phosphate + Hydrogen Ion => NAD + Glycerol 3-phosphate; catalyst: Glycerol-3-phosphate dehydrogenase [NAD(+)], cytoplasmic (GPD1)
2. Stearoyl-CoA + Glycerol 3-phosphate => Coenzyme A + LPA(18:0/0:0); catalyst: Dihydroxyacetone phosphate acyltransferase (GNPAT)
3. LPA(18:0/0:0) + Arachidonyl-CoA => Coenzyme A + PA(18:0/20:4(5Z,8Z,11Z,14Z)); catalyst: 1-acyl-sn-glycerol-3-phosphate acyltransferase delta (AGPAT4)
4. Transport: PA(18:0/20:4(5Z,8Z,11Z,14Z)) [Mitochondrial Outer Membrane] => PA(18:0/20:4(5Z,8Z,11Z,14Z)) [Mitochondrial Inner Membrane]
5. Cytidine triphosphate + PA(18:0/20:4(5Z,8Z,11Z,14Z)) => CDP-DG(18:0/20:4(5Z,8Z,11Z,14Z)) + Pyrophosphate; catalyst: Phosphatidate cytidylyltransferase 2 (CDS2); EC 2.7.7.41
6. CDP-DG(18:0/20:4(5Z,8Z,11Z,14Z)) + Glycerol 3-phosphate => PGP(18:0/20:4(5Z,8Z,11Z,14Z)) + Cytidine monophosphate; catalyst: CDP-diacylglycerol--glycerol-3-phosphate 3-phosphatidyltransferase, mitochondrial (PGS1); EC 2.7.8.5
7. PGP(18:0/20:4(5Z,8Z,11Z,14Z)) + Water => PG(18:0/20:4(5Z,8Z,11Z,14Z)) + Phosphate; catalyst: Protein tyrosine phosphatase, mitochondrial 1 (PTPMT1)
8. PG(18:0/20:4(5Z,8Z,11Z,14Z)) + CDP-DG(16:1(9Z)/20:4(5Z,8Z,11Z,14Z)) => Cytidine monophosphate + CL(18:0/20:4(5Z,8Z,11Z,14Z)/16:1(9Z)/20:4(5Z,8Z,11Z,14Z)); catalyst: CRLS1 protein (CRLS1)

Linked pathways:
Glycolysis via Dihydroxyacetone phosphate

Proteins:
Glycerol-3-phosphate dehydrogenase [NAD(+)], cytoplasmic (GPD1, Q5EA88); Phosphatidate cytidylyltransferase 2 (CDS2, A0JNC1); Dihydroxyacetone phosphate acyltransferase (GNPAT, A4IF87); CDP-diacylglycerol--glycerol-3-phosphate 3-phosphatidyltransferase, mitochondrial (PGS1, Q2KJ28); CRLS1 protein (CRLS1, A5PJS7); Protein tyrosine phosphatase, mitochondrial 1 (PTPMT1, Q2NKZ7); 1-acyl-sn-glycerol-3-phosphate acyltransferase delta (AGPAT4, Q5E9R2)

Metabolites:
Arachidonyl-CoA; CDP-DG(16:1(9Z)/20:4(5Z,8Z,11Z,14Z)); CDP-DG(18:0/20:4(5Z,8Z,11Z,14Z)); CL(18:0/20:4(5Z,8Z,11Z,14Z)/16:1(9Z)/20:4(5Z,8Z,11Z,14Z)); Coenzyme A; Cytidine monophosphate; Cytidine triphosphate; Dihydroxyacetone phosphate; Glycerol 3-phosphate; Hydrogen Ion; LPA(18:0/0:0); NAD; NADH; PA(18:0/20:4(5Z,8Z,11Z,14Z)); PG(18:0/20:4(5Z,8Z,11Z,14Z)); PGP(18:0/20:4(5Z,8Z,11Z,14Z)); Phosphate; Pyrophosphate; Stearoyl-CoA; Water